Aspergillus_nidulans.ASM1142v1-M--35.009554676422326 (zoey-rw/soil_microbe_GEMs): Starch and sucrose metabolism
Organism: an organism or community that the file does not name
3 reactions and 3 genes.
The model file names no subsystems; reactions are grouped by the subsystem or pathway that their identifiers have in BiGG, VMH, KEGG or MetaCyc, so a group may be only a fragment of its pathway.

1. UDPglucose:D-glucose-6-phosphate 1-D-glucosyltransferase (2.4.1.15)
   alpha-D-glucose 6-phosphate(2-) + UDP-D-glucose(2-) => H+ + alpha,alpha-trehalose 6-phosphate(2-) + UDP(3-)  (cytosol)
   Genes: CBF82703 or CBF74365

2. Trehalose-6-phosphate phosphohydrolase (3.1.3.12)
   H2O + alpha,alpha-trehalose 6-phosphate(2-) => phosphate + alpha,alpha-trehalose  (cytosol)
   Genes: CBF82703 or CBF74365

3. UDPglucose:1.3-D-glucan 3-D-glucosyltransferase (2.4.1.34)
   UDP-D-glucose(2-) => (1->3)-beta-D-glucan + H+ + UDP(3-)  (cytosol)
   Genes: CBF75516